2702.176 (emmamglass/Gardnerella_Pangenome): Galactose metabolism
Organism: Gardnerella vaginalis
8 reactions and 18 genes.
The model file names no subsystems; reactions are grouped by the subsystem or pathway that their identifiers have in BiGG, VMH, KEGG or MetaCyc, so a group may be only a fragment of its pathway.
Identifiers like lrs:PX52LOC_03356 are KEGG genes, often of other species, which seem to stand in for this genome's matching genes.

- H2O -> beta D-Galactose in the cytosol. Galactan Galactohydrolase (EC 3.2.1.145, 3.2.1.23), encoded by lrs:PX52LOC_03356 or tit:Thit_0052 or arh:AHiyo8_44430 or alus:STSP2_02529 or gvh:HMPREF9231_1385.
- beta-Lactose + H2O <-> beta D-Galactose + ALPHA-D-GLUCOSE in the cytosol. Lactose galactohydrolase (EC 3.2.1.108), encoded by lrs:PX52LOC_03356 or tit:Thit_0052 or gvg:HMPREF0421_21247 or alus:STSP2_02529 or gvh:HMPREF9231_1385 or gvg:HMPREF0421_21246.
- Sucrose + H2O <-> D-Fructose + ALPHA-D-GLUCOSE in the cytosol. Sucrose Alpha-Glucohydrolase (EC 3.2.1.10, 3.2.1.20, 3.2.1.26), encoded by gvg:HMPREF0421_20204 or bfr:BF1397 or ane:AN27039_2097.
- UDP-glucose <-> UDP-galactose in the cytosol. 4-epimerase (EC 5.1.3.2), encoded by con:TQ29_09885 or gvh:HMPREF9231_0364.
- UDP-glucose + D-Galactose 1-phosphate <-> UDP-galactose + Glucose-1-phosphate in the cytosol. UDPglucose:alpha-D-galactose-1-phosphate uridylyltransferase (EC 2.7.7.12), encoded by gvh:HMPREF9231_0356 or gvh:HMPREF9231_0439.
- UDP-galactose <-> UDP-D-galacto-1,4-furanose in the cytosol. UDP-D-galactopyranose furanomutase (EC 5.4.99.9), encoded by gvg:HMPREF0421_20414 or lacy:A4V08_23345.
- beta-Lactose + Protein N-pros-phosphohistidine <-> Lactose-6-phosphate + Protein histidine in the cytosol. Protein-N(pai)-phosphohistidine:sugar N(pai)-phosphotransferase (EC 2.7.1.69), encoded by erm:EYR00_14535.
- ATP + Galactose <-> ADP + H+ + D-Galactose 1-phosphate in the cytosol. ATP:D-galactose 1-phosphotransferase (EC 2.7.1.6), encoded by gvg:HMPREF0421_21182.

Genes: gvh:HMPREF9231_0356, gvh:HMPREF9231_0439, lrs:PX52LOC_03356, tit:Thit_0052, arh:AHiyo8_44430, alus:STSP2_02529, gvh:HMPREF9231_1385, gvg:HMPREF0421_21247, gvg:HMPREF0421_21246, gvg:HMPREF0421_20414, lacy:A4V08_23345, gvg:HMPREF0421_20204, bfr:BF1397, ane:AN27039_2097, con:TQ29_09885, gvh:HMPREF9231_0364, erm:EYR00_14535, gvg:HMPREF0421_21182